Cardiolipin Biosynthesis CL(i-12:0/15:0/a-17:0/i-21:0) (SMP0679646)

Organism: Rattus norvegicus
Category: Metabolite Pathway / Metabolic
Propagated by homology from SMP0232489

Summary:
Cardiolipin (CL) is an important component of the inner mitochondrial membrane where it constitutes about 20% of the total lipid composition. It is essential for the optimal function of numerous enzymes that are involved in mitochondrial energy metabolism (Wikipedia). Cardiolipin biosynthesis occurs mainly in the mitochondria, but there also exists an alternative synthesis route for CDP-diacylglycerol that takes place in the endoplasmic reticulum. This second route may supplement this pathway. All membrane-localized enzymes are coloured dark green in the image. First, dihydroxyacetone phosphate (or glycerone phosphate) from glycolysis is used by the cytosolic enzyme glycerol-3-phosphate dehydrogenase [NAD(+)] to synthesize sn-glycerol 3-phosphate. Second, the mitochondrial outer membrane enzyme glycerol-3-phosphate acyltransferase esterifies an acyl-group to the sn-1 position of sn-glycerol 3-phosphate to form 1-acyl-sn-glycerol 3-phosphate (lysophosphatidic acid or LPA). Third, the enzyme 1-acyl-sn-glycerol-3-phosphate acyltransferase converts LPA into phosphatidic acid (PA or 1,2-diacyl-sn-glycerol 3-phosphate) by esterifying an acyl-group to the sn-2 position of the glycerol backbone. PA is then transferred to the inner mitochondrial membrane to continue cardiolipin synthesis. Fourth, magnesium-dependent phosphatidate cytidylyltransferase catalyzes the conversion of PA into CDP-diacylglycerol. Fifth, CDP-diacylglycerol--glycerol-3-phosphate 3-phosphatidyltransferase synthesizes phosphatidylglycerophosphate (PGP). Sixth, phosphatidylglycerophosphatase and protein-tyrosine phosphatase dephosphorylates PGP to form phosphatidylglycerol (PG). Last, cardiolipin synthase catalyzes the synthesis of cardiolipin by transferring a phosphatidyl group from a second CDP-diacylglycerol to PG. It requires a divalent metal cation cofactor.

References:
PMID 15057822, PMID 22673903, PMID 15489334, PMID 15632090